# Inositol phosphate metabolism - Salmonella enterica subsp. enterica serovar Typhimurium DT104
KEGG pathway send00562
Organism: Salmonella enterica subsp. enterica serovar Typhimurium DT104 (Prokaryotes > Bacteria > Enterobacteria > Salmonella)
Projected from a reference pathway through KEGG orthologs, so not all of it need apply to this organism.
Class: Metabolism > Carbohydrate metabolism

Reactions
  1D-myo-Inositol 3-phosphate => myo-Inositol. 1D-myo-Inositol 3-phosphate + H2O <=> myo-Inositol + Orthophosphate (R01187, EC 3.1.3.25). Catalysed by myo-inositol-1(or 4)-monophosphatase: suhB (DT104_25981).
  Inositol 1-phosphate => myo-Inositol. Inositol 1-phosphate + H2O <=> myo-Inositol + Orthophosphate (R01185, EC 3.1.3.25). Catalysed by myo-inositol-1(or 4)-monophosphatase: suhB.
  myo-Inositol <=> 2,4,6/3,5-Pentahydroxycyclohexanone. myo-Inositol + NAD+ <=> 2,4,6/3,5-Pentahydroxycyclohexanone + NADH + H+ (R01183, EC 1.1.1.18). Catalysed by myo-inositol 2-dehydrogenase / D-chiro-inositol 1-dehydrogenase: DT104_44131, DT104_44191.
  2,4,6/3,5-Pentahydroxycyclohexanone <=> 3D-3,5/4-Trihydroxycyclohexane-1,2-dione. 2,4,6/3,5-Pentahydroxycyclohexanone <=> 3D-3,5/4-Trihydroxycyclohexane-1,2-dione + H2O (R02782, EC 4.2.1.44). Catalysed by inosose dehydratase: iolE (DT104_44121).
  3D-3,5/4-Trihydroxycyclohexane-1,2-dione => 5-Deoxy-D-glucuronate. 3D-3,5/4-Trihydroxycyclohexane-1,2-dione + H2O <=> 5-Deoxy-D-glucuronate (R08603, EC 3.7.1.22). Catalysed by 3D-(3,5/4)-trihydroxycyclohexane-1,2-dione acylhydrolase (decyclizing): DT104_44181.
  5-Deoxy-D-glucuronate <=> 2-Deoxy-5-keto-D-gluconic acid (R08503, EC 5.3.1.30). Catalysed by 5-deoxy-glucuronate isomerase: DT104_44081.
  2-Deoxy-5-keto-D-gluconic acid => 2-Deoxy-5-keto-D-gluconic acid 6-phosphate. 2-Deoxy-5-keto-D-gluconic acid + ATP <=> 2-Deoxy-5-keto-D-gluconic acid 6-phosphate + ADP (R05661, EC 2.7.1.92). Catalysed by 5-dehydro-2-deoxygluconokinase: DT104_44171.
  3-Oxopropanoate => Acetyl-CoA. 3-Oxopropanoate + CoA + NAD+ <=> Acetyl-CoA + CO2 + NADH + H+ (R00705, EC 1.2.1.18, 1.2.1.27). Catalysed by malonate-semialdehyde dehydrogenase (acetylating) / methylmalonate-semialdehyde dehydrogenase: DT104_44091.
  3-Oxopropanoate => Acetyl-CoA. 3-Oxopropanoate + CoA + NADP+ <=> Acetyl-CoA + CO2 + NADPH + H+ (R00706, EC 1.2.1.18). Catalysed by malonate-semialdehyde dehydrogenase (acetylating) / methylmalonate-semialdehyde dehydrogenase: DT104_44091.
  Glycerone phosphate => D-Glyceraldehyde 3-phosphate. D-Glyceraldehyde 3-phosphate <=> Glycerone phosphate (R01015, EC 5.3.1.1). Catalysed by triosephosphate isomerase (TIM): tpiA (DT104_40901).
  myo-Inositol 4-phosphate => myo-Inositol. myo-Inositol 4-phosphate + H2O <=> myo-Inositol + Orthophosphate (R01186, EC 3.1.3.25). Catalysed by myo-inositol-1(or 4)-monophosphatase: suhB.
  1D-chiro-Inositol <=> 1-Keto-D-chiro-inositol. 1D-chiro-Inositol + NAD+ <=> 1-Keto-D-chiro-inositol + NADH + H+ (R09951, EC 1.1.1.369). Catalysed by myo-inositol 2-dehydrogenase / D-chiro-inositol 1-dehydrogenase: DT104_44131, DT104_44191.
  1-Keto-D-chiro-inositol <=> 2,4,6/3,5-Pentahydroxycyclohexanone (R09952, EC 5.3.99.11). Catalysed by 2-keto-myo-inositol isomerase: DT104_44151, DT104_44211.
